One subsystem of Automatically generated from KEGG database (eljungqvist/eciGEL), a genome-scale metabolic model of an organism or community that the file does not name: 10 reactions and 7 genes.

- NAD+ + (R)-Malate -> NADH + CO2 + Pyruvate in the cytosol. (R)-Malate:NAD+ oxidoreductase (decarboxylating) (EC 1.1.1.83), encoded by IB49_09780. Included by getKEGGModelForOrganism (using HMMs)
- NAD+ + CoA + Butanal <-> NADH + H+ + Butanoyl-CoA in the cytosol. butanal:NAD+ oxidoreductase (CoA-acylating) (EC 1.2.1.10, 1.2.1.57, 1.2.1.87), encoded by IB49_02205. Included by getKEGGModelForOrganism (using HMMs)
- ADP + Butanoylphosphate -> ATP + Butanoic acid in the cytosol. ATP:butanoate 1-phosphotransferase (EC 2.7.2.7), encoded by IB49_03690. Included by getKEGGModelForOrganism (using HMMs)
- ATP + CoA + Butanoic acid -> Diphosphate + AMP + Butanoyl-CoA in the cytosol. Butanoate:CoA ligase (AMP-forming) (EC 6.2.1.2), encoded by IB49_05325. Included by getKEGGModelForOrganism (using HMMs)
- NADH + H+ + Diacetyl <-> NAD+ + (R)-Acetoin in the cytosol. (R)-Acetoin:NAD+ oxidoreductase (EC 1.1.1.303), encoded by IB49_16180. Included by getKEGGModelForOrganism (using HMMs)
- NAD+ + (R,R)-Butane-2,3-diol <-> NADH + H+ + (R)-Acetoin in the cytosol. (R,R)-Butane-2,3-diol:NAD+ oxidoreductase (EC 1.1.1.4), encoded by IB49_16180. Included by getKEGGModelForOrganism (using HMMs)
- NAD+ + meso-2,3-Butanediol <-> NADH + H+ + (R)-Acetoin in the cytosol. meso-2,3-butanediol:NAD+ oxidoreductase [(R)-acetoin forming] (EC 1.1.1.-), encoded by IB49_00335 or IB49_16180. Included by getKEGGModelForOrganism (using HMMs)
- NADPH + H+ + Butanal <-> NADP+ + 1-Butanol in the cytosol. rxn02528 (EC 1.1.1.-), encoded by IB49_06615. Included by getKEGGModelForOrganism (using HMMs)
- NAD+ + (S,S)-Butane-2,3-diol <-> NADH + H+ + (S)-Acetoin in the cytosol. (S,S)-Butane-2,3-diol:NAD+ oxidoreductase (EC 1.1.1.76), encoded by IB49_00335 or IB49_16180. Included by getKEGGModelForOrganism (using HMMs)
- NADH + H+ + Diacetyl <-> NAD+ + (S)-Acetoin in the cytosol. (S)-acetoin:NAD+ oxidoreductase (EC 1.1.1.304), encoded by IB49_00335 or IB49_16180. Included by getKEGGModelForOrganism (using HMMs)

Subsystem: Butanoate metabolism